Exchange and demand reactions in Trueperella pyogenes 331 TPYO
Subsystem of EMBL GEMs Trueperella pyogenes 331 TPYO, a genome-scale metabolic model of Trueperella pyogenes 331 TPYO. It holds 122 reactions.

Boundary reactions, extracellular space, both ways: D-Glucose; H2O; 1,4-alpha-D-glucan; Meso-2,6-Diaminoheptanedioate; H+; L-Leucine; L-alanine-D-glutamate-meso-2,6-diaminoheptanedioate; 4-Aminobenzoate; L-Alanine; Chloride; L-alanine-D-glutamate-meso-2,6-diaminoheptanedioate-D-alanine; Dextrin; L-Arabinose; L Arabinitol; 4-Aminobutanoate; Acetaldehyde; N-Acetyl-D-glucosamine; Acetate; Choline; N-Acetyl-D-mannosamine; Phosphate; Riboflavin; Adenosine; Ammonium; Adenine; Aminoimidazole-riboside; D-Alanyl-D-alanine; L-Asparagine; L-Cysteine; D-Alanine; L-Glutamine; Glycine; L-Serine; L-Arginine; Allantoin; Cys-Gly; Maltose; N-Acetyl-D-glucosamine(anhydrous)N-Acetylmuramic acid; Fe3+; L-Lysine; L-Aspartate; Arsenite; Arsenate; Potassium; L-Proline; Beta-Alanine; Methanol; Butyrate (n-C4:0); Benzoate; Calcium; Cellulose (n=6 repeating units); Choline sulfate; Magnesium; Mn2+; Co2+; Zinc; Formate; CO2; Cytosine; Cu2+; O2; L-Glutamate; D-Lactate; D-Serine; D-Galacturonate; Ethanol; H2; Fe2+; D-Fructose; D-Galactose; Beta D-Galactose; Galactitol; Reduced glutathione; D-Glucuronate; Glycerol 3-phosphate; D-Glyceraldehyde; Glycine betaine; Glycolate; Glycerol; Guanine; Hydrogen sulfide; L-Histidine; Hypoxanthine; L-Isoleucine; Myo-Inositol; Lactose; L-Lactate; Maltoheptaose; Two linked disacharide pentapeptide murein units (uncrosslinked, middle of chain); Two disacharide linked murein units, pentapeptide crosslinked tetrapeptide (A2pm->D-ala) (middle of chain); Two disacharide linked murein units, pentapeptide corsslinked tripeptide (A2pm->A2pm) (middle of chain); Three linked disacharide pentapeptide murein units (uncrosslinked, middle of chain); Three disacharide linked murein units (pentapeptide crosslinked tetrapeptide (A2pm->D-ala) tetrapeptide corsslinked tetrapeptide (A2pm->D-ala)) (middle of chain); Melibiose; L-Methionine; Molybdate; Undecaprenyl-diphospho-N-acetylmuramoyl-(N-acetylglucosamine)-L-ala-D-glu-meso-2,6-diaminopimeloyl-D-ala-D-ala; Undecaprenyl diphosphate; Methanesulfonate; NMN; Nitrite; UMP; Nitrate; Uridine; Propionate (n-C3:0); O-Phospho-L-serine; Pyruvate; L-Valine; Raffinose; Spermidine; Urea; D-Ribose; Thiamin; Trimethylamine; Trimethylamine N-oxide; Toluene; Trehalose; Uracil; Xanthine; D-Xylose.

Boundary reactions, cytosol, leaves the system: 4-hydroxy-5-methyl-3(2H)-furanone; Molybdate.